One subsystem of H_parainfluenzae (behzadk/ParaGEM), a genome-scale metabolic model of an organism or community that the file does not name: 33 reactions and 28 genes.
The model file names no subsystems; reactions are grouped by the subsystem or pathway that their identifiers have in BiGG, VMH, KEGG or MetaCyc, so a group may be only a fragment of its pathway.

1. Cytochrome oxidase bd (ubiquinol-8: 2 protons)
   2 H+ [cytosol] + 0.5 O2 [cytosol] + Ubiquinol-8 [cytosol] -> H2O [cytosol] + Ubiquinone-8 [cytosol] + 2 H+ [extracellular space]
   Genes: EGC71408_1 and EGC71409_1

2. Cytochrome oxidase bd (ubiquinol-8: 2 protons) (periplasm)
   2 H+ [cytosol] + 0.5 O2 [cytosol] + Ubiquinol-8 [cytosol] -> H2O [cytosol] + Ubiquinone-8 [cytosol] + 2 H+ [periplasm]
   Genes: EGC71408_1 and EGC71409_1

3. Formate dehydrogenase (quinone-8: 2 protons), EC 1.2.2.1
   Formate [cytosol] + 3 H+ [cytosol] + Ubiquinone-8 [cytosol] -> CO2 [cytosol] + Ubiquinol-8 [cytosol] + 2 H+ [extracellular space]
   Genes: EGC71907_1 or (EGC71847_1 and EGC71848_1 and EGC71849_1)

4. Formate dehydrogenase (quinone-8) (periplasm)
   2 H+ [cytosol] + Ubiquinone-8 [cytosol] + Formate [periplasm] -> Ubiquinol-8 [cytosol] + CO2 [periplasm] + H+ [periplasm]
   Genes: (EGC71846_1 and EGC71848_1 and EGC71849_1) or (EGC71847_1 and EGC71848_1 and EGC71849_1)

5. Formate dehydrogenase (quinone-8) (periplasm), EC 1.2.2.1
   2 H+ [cytosol] + Ubiquinone-8 [cytosol] + Formate [periplasm] -> CO2 [cytosol] + Ubiquinol-8 [cytosol] + H+ [periplasm]
   Genes: EGC71847_1 and EGC71848_1 and EGC71849_1

6. Fumarate reductase
   Fumarate + Ubiquinol-8 -> Ubiquinone-8 + Succinate  (cytosol)
   Genes: EGC71563_1 and EGC71564_1 and EGC71565_1 and EGC71566_1

7. Glycerol-3-phosphate dehydrogenase (ubiquinone-8)
   Glycerol 3-phosphate + Ubiquinone-8 -> Dihydroxyacetone phosphate + Ubiquinol-8  (cytosol)
   Genes: EGC73304_1 and EGC73305_1

8. Glycerol-3-phosphate dehydrogenase (demethylmenaquinone-8), EC 1.1.99.5
   2-Demethylmenaquinone 8 + Glycerol 3-phosphate -> 2-Demethylmenaquinol 8 + Dihydroxyacetone phosphate  (cytosol)
   Genes: EGC73304_1 and EGC73305_1

9. Hydrogenase (ubiquinone-8: 2 protons)
   2 H+ [cytosol] + H2 [cytosol] + Ubiquinone-8 [cytosol] -> Ubiquinol-8 [cytosol] + 2 H+ [extracellular space]
   Genes: EGC73072_1 and EGC73075_1

10. Hydrogenase (ubiquinone-8: 2 protons) (periplasm)
   2 H+ [cytosol] + H2 [cytosol] + Ubiquinone-8 [cytosol] -> Ubiquinol-8 [cytosol] + 2 H+ [periplasm]
   Genes: (EGC73072_1 and EGC73075_1) or (EGC73072_1 and EGC73073_1 and EGC73074_1 and EGC73075_1)

11. Hydrogenase (Demethylmenaquinone-8: 2 protons), EC 1.18.99.1
   2-Demethylmenaquinone 8 [cytosol] + 2 H+ [cytosol] + H2 [cytosol] -> 2-Demethylmenaquinol 8 [cytosol] + 2 H+ [extracellular space]
   Genes: EGC73072_1 and EGC73075_1

12. Hydrogenase (Demethylmenaquinone-8: 2 protons) (periplasm), EC 1.18.99.1
   2-Demethylmenaquinone 8 [cytosol] + 2 H+ [cytosol] + H2 [cytosol] -> 2-Demethylmenaquinol 8 [cytosol] + 2 H+ [periplasm]
   Genes: (EGC73072_1 and EGC73075_1) or (EGC73072_1 and EGC73073_1 and EGC73074_1 and EGC73075_1)

13. L-Lactate dehydrogenase (ubiquinone), EC 1.1.2.3
   L-Lactate + Ubiquinone-8 -> Pyruvate + Ubiquinol-8  (cytosol)
   Genes: EGC71621_1 or (EGC71625_1 and EGC71626_1 and EGC71627_1)

14. NADH dehydrogenase (ubiquinone-8 )
   H+ + NADH + Ubiquinone-8 -> NAD+ + Ubiquinol-8  (cytosol)
   Genes: EGC71581_1

15. NADH dehydrogenase (demethylmenaquinone-8 & 0 protons)
   2-Demethylmenaquinone 8 + H+ + NADH -> 2-Demethylmenaquinol 8 + NAD+  (cytosol)
   Genes: EGC71581_1

16. NADPH Quinone Reductase (Ubiquinone-8)
   H+ + NADPH + Ubiquinone-8 -> NADP+ + Ubiquinol-8  (cytosol)
   Genes: EGC72030_1

17. NADPH Quinone Reductase (2-Demethylmenaquinone-8)
   2-Demethylmenaquinone 8 + H+ + NADPH -> 2-Demethylmenaquinol 8 + NADP+  (cytosol)
   Genes: EGC72030_1

18. NAD transhydrogenase, EC 1.6.1.3
   NAD+ + NADPH -> NADH + NADP+  (cytosol)
   Genes: EGC71945_1 and EGC71946_1

19. NAD(P) transhydrogenase, EC 1.6.1.1
   NADH [cytosol] + NADP+ [cytosol] + 2 H+ [extracellular space] -> 2 H+ [cytosol] + NAD+ [cytosol] + NADPH [cytosol]
   Genes: EGC71945_1 and EGC71946_1

20. NAD(P) transhydrogenase (periplasm), EC 1.6.1.1
   NADH [cytosol] + NADP+ [cytosol] + 2 H+ [periplasm] -> 2 H+ [cytosol] + NAD+ [cytosol] + NADPH [cytosol]
   Genes: EGC71945_1 and EGC71946_1

21. Thioredoxin reductase (NADPH), EC 1.8.1.9
   H+ + NADPH + Oxidized thioredoxin -> NADP+ + Reduced thioredoxin  (cytosol)
   Genes: EGC71749_1 or EGC71750_1 or (EGC71749_1 and EGC71750_1) or (EGC71750_1 and EGC71804_1)

22. Cytochrome oxidase bd (menaquinol-8: 2 protons) (periplasm)
   2 H+ [cytosol] + Menaquinol 8 [cytosol] + 0.5 O2 [cytosol] -> H2O [cytosol] + Menaquinone 8 [cytosol] + 2 H+ [periplasm]
   Genes: EGC71408_1 and EGC71409_1

23. Formate Dehydrogenase (menaquinone-8: 2 protons), EC 1.2.2.1
   Formate [cytosol] + 3 H+ [cytosol] + Menaquinone 8 [cytosol] -> CO2 [cytosol] + Menaquinol 8 [cytosol] + 2 H+ [extracellular space]
   Genes: EGC71847_1 and EGC71848_1 and EGC71849_1

24. Dimethyl sulfoxide reductase (Menaquinol 8) (periplasm)
   Menaquinol 8 [cytosol] + Dimethyl sulfoxide [periplasm] -> Menaquinone 8 [cytosol] + Dimethyl sulfide [periplasm] + H2O [periplasm]

25. Formate Dehydrogenase (menaquinone-8) (periplasm)
   2 H+ [cytosol] + Menaquinone 8 [cytosol] + Formate [periplasm] -> Menaquinol 8 [cytosol] + CO2 [periplasm] + H+ [periplasm]
   Genes: (EGC71846_1 and EGC71848_1 and EGC71849_1) or (EGC71847_1 and EGC71848_1 and EGC71849_1)

26. Tetrathionate Dehydrogenase menaquinone 8  periplasm
   Menaquinol 8 [cytosol] + Tetrathionate [periplasm] -> Menaquinone 8 [cytosol] + 2 H+ [periplasm] + 2 Thiosulfate [periplasm]

27. Formate Dehydrogenase (menaquinone-8) (periplasm), EC 1.2.2.1
   2 H+ [cytosol] + Menaquinone 8 [cytosol] + Formate [periplasm] -> CO2 [cytosol] + Menaquinol 8 [cytosol] + H+ [periplasm]
   Genes: EGC71847_1 and EGC71848_1 and EGC71849_1

28. Trimethylamine N-oxide reductase (menaquinol 8) (periplasm)
   Menaquinol 8 [cytosol] + H+ [periplasm] + Trimethylamine N-oxide [periplasm] -> Menaquinone 8 [cytosol] + H2O [periplasm] + Trimethylamine [periplasm]

29. Glycerol-3-phosphate dehydrogenase (menaquinone-8)
   Glycerol 3-phosphate + Menaquinone 8 -> Dihydroxyacetone phosphate + Menaquinol 8  (cytosol)
   Genes: EGC73304_1 and EGC73305_1

30. Hydrogenase (menaquinone8: 2 protons) (periplasm)
   2 H+ [cytosol] + H2 [cytosol] + Menaquinone 8 [cytosol] -> Menaquinol 8 [cytosol] + 2 H+ [periplasm]
   Genes: (EGC73072_1 and EGC73075_1) or (EGC73072_1 and EGC73073_1 and EGC73074_1 and EGC73075_1)

31. L-Lactate dehydrogenase (menaquinone), EC 1.1.2.3
   L-Lactate + Menaquinone 8 -> Menaquinol 8 + Pyruvate  (cytosol)
   Genes: EGC71621_1 or (EGC71625_1 and EGC71626_1 and EGC71627_1)

32. NADH dehydrogenase (menaquinone-8 & 0 protons)
   H+ + Menaquinone 8 + NADH -> Menaquinol 8 + NAD+  (cytosol)
   Genes: EGC71581_1

33. NADPH Quinone Reductase (Menaquinone-8)
   H+ + Menaquinone 8 + NADPH -> Menaquinol 8 + NADP+  (cytosol)
   Genes: EGC72030_1

Subsystem: Oxidative Phosphorylation